Biosynthesis of cofactors - Salmonella enterica subsp. enterica serovar Schwarzengrund (part 2 of 2)
KEGG pathway sew01240
Organism: Salmonella enterica subsp. enterica serovar Schwarzengrund (Prokaryotes > Bacteria > Enterobacteria > Salmonella)
Derived from the reference map by orthology, which does not show that the pathway is active here.

[Pyridoxal phosphate biosynthesis, erythrose-4P => pyridoxal-P (module M00124, complete in this genome)]
(3) 2-Oxo-3-hydroxy-4-phosphobutanoate <=> O-Phospho-4-hydroxy-L-threonine. O-Phospho-4-hydroxy-L-threonine + 2-Oxoglutarate <=> 2-Oxo-3-hydroxy-4-phosphobutanoate + L-Glutamate (R05085, EC 2.6.1.52). Catalysed by phosphoserine aminotransferase: serC (SeSA_A1090).
(4) O-Phospho-4-hydroxy-L-threonine => 2-Amino-3-oxo-4-phosphonooxybutyrate. O-Phospho-4-hydroxy-L-threonine + NAD+ <=> 2-Amino-3-oxo-4-phosphonooxybutyrate + NADH + H+ (R05681, EC 1.1.1.262). Catalysed by 4-hydroxythreonine-4-phosphate dehydrogenase: pdxA (SeSA_A0102).
(5) 2-Amino-3-oxo-4-phosphonooxybutyrate => 3-Amino-2-oxopropyl phosphate. 2-Amino-3-oxo-4-phosphonooxybutyrate <=> 3-Amino-2-oxopropyl phosphate + CO2 (R07406, EC 1.1.1.262). Catalysed by 4-hydroxythreonine-4-phosphate dehydrogenase: pdxA.
(6) 3-Amino-2-oxopropyl phosphate => Pyridoxine phosphate. 3-Amino-2-oxopropyl phosphate + 1-Deoxy-D-xylulose 5-phosphate <=> Pyridoxine phosphate + Orthophosphate + 2 H2O (R05838, EC 2.6.99.2). Catalysed by pyridoxine 5-phosphate synthase: pdxJ (SeSA_A2821).
(7) Pyridoxine phosphate => Pyridoxal phosphate. Pyridoxine phosphate + Oxygen <=> Hydrogen peroxide + Pyridoxal phosphate (R00278, EC 1.4.3.5). Catalysed by pyridoxamine 5'-phosphate oxidase: pdxH (SeSA_A1545).

[De novo pyrimidine biosynthesis, glutamine (+ PRPP) => UMP (module M00051, complete in this genome)]
(1) L-Glutamine => Carbamoyl phosphate. 2 ATP + L-Glutamine + HCO3- + H2O <=> 2 ADP + Orthophosphate + L-Glutamate + Carbamoyl phosphate (R00575, EC 6.3.5.5). Catalysed by carbamoyl-phosphate synthase large subunit: carB (SeSA_A0075); carbamoyl-phosphate synthase small subunit: carA (SeSA_A0074).
(2) Carbamoyl phosphate => N-Carbamoyl-L-aspartate. Carbamoyl phosphate + L-Aspartate <=> Orthophosphate + N-Carbamoyl-L-aspartate (R01397, EC 2.1.3.2). Catalysed by aspartate carbamoyltransferase catalytic subunit: pyrB (SeSA_A4713); aspartate carbamoyltransferase regulatory subunit: pyrI (SeSA_A4712).
(3) N-Carbamoyl-L-aspartate => (S)-Dihydroorotate. (S)-Dihydroorotate + H2O <=> N-Carbamoyl-L-aspartate (R01993, EC 3.5.2.3). Catalysed by dihydroorotase: pyrC (SeSA_A1231), SeSA_A4696.
(4) (S)-Dihydroorotate => Orotate. (S)-Dihydroorotate + Quinone <=> Orotate + Hydroquinone (R01868, EC 1.3.5.2). Catalysed by dihydroorotate dehydrogenase: pyrD (SeSA_A1120).
(5) Orotate + 5-Phospho-alpha-D-ribose 1-diphosphate => Orotidine 5'-phosphate. Orotidine 5'-phosphate + Diphosphate <=> Orotate + 5-Phospho-alpha-D-ribose 1-diphosphate (R01870, EC 2.4.2.10). Catalysed by orotate phosphoribosyltransferase: pyrE (SeSA_A3932).
(6) Orotidine 5'-phosphate => UMP. Orotidine 5'-phosphate <=> UMP + CO2 (R00965, EC 4.1.1.23). Catalysed by orotidine-5'-phosphate decarboxylase: pyrF (SeSA_A1836).

[Pyrimidine ribonucleotide biosynthesis, UMP => UDP/UTP,CDP/CTP (module M00052, complete in this genome)]
(1) UMP <=> UDP. ATP + UMP <=> ADP + UDP (R00158, EC 2.7.4.22). Catalysed by uridylate kinase: pyrH (SeSA_A0243).
(2) UDP <=> UTP. ATP + UDP <=> ADP + UTP (R00156, EC 2.7.4.6). Catalysed by nucleoside-diphosphate kinase: SeSA_A2765.
(3) UTP => CTP. ATP + UTP + Ammonia <=> ADP + Orthophosphate + CTP (R00571, EC 6.3.4.2). Catalysed by CTP synthase: pyrG (SeSA_A3111). Alternatively: ATP + UTP + L-Glutamine + H2O <=> ADP + Orthophosphate + CTP + L-Glutamate (R00573, EC 6.3.4.2). Catalysed by CTP synthase: pyrG.
(4) CTP <=> CDP. ATP + CDP <=> ADP + CTP (R00570, EC 2.7.4.6). Catalysed by nucleoside-diphosphate kinase: SeSA_A2765.

[NAD biosynthesis, aspartate => quinolinate => NAD (module M00115, complete in this genome)]
(1) L-Aspartate => Iminoaspartate. L-Aspartate + Oxygen <=> Iminoaspartate + Hydrogen peroxide (R00481, EC 1.4.3.16). Catalysed by L-aspartate oxidase: nadB (SeSA_A2834).
(2) Iminoaspartate => Quinolinate. Quinolinate + 2 H2O + Orthophosphate <=> Iminoaspartate + Glycerone phosphate (R04292, EC 2.5.1.72). Catalysed by quinolinate synthase: nadA (SeSA_A0915).
(3) Quinolinate => Nicotinate D-ribonucleotide. Nicotinate D-ribonucleotide + Diphosphate + CO2 <=> Quinolinate + 5-Phospho-alpha-D-ribose 1-diphosphate (R03348, EC 2.4.2.19). Catalysed by nicotinate-nucleotide pyrophosphorylase (carboxylating): nadC (SeSA_A0162).
(4) Nicotinate D-ribonucleotide => Deamino-NAD+. ATP + Nicotinate D-ribonucleotide <=> Diphosphate + Deamino-NAD+ (R03005, EC 2.7.7.18). Catalysed by nicotinate-nucleotide adenylyltransferase: nadD (SeSA_A0805).
(5) Deamino-NAD+ => NAD+. ATP + Deamino-NAD+ + Ammonia <=> AMP + Diphosphate + NAD+ (R00189, EC 6.3.1.5). Catalysed by NAD+ synthase: nadE (SeSA_A1407).

[Pantothenate biosynthesis, valine/L-aspartate => pantothenate (module M00119, complete in this genome)]
(1) L-Valine <=> 3-Methyl-2-oxobutanoic acid. L-Valine + 2-Oxoglutarate <=> 3-Methyl-2-oxobutanoic acid + L-Glutamate (R01214, EC 2.6.1.42). Catalysed by branched-chain amino acid aminotransferase: ilvE (SeSA_A4113).
(2) 3-Methyl-2-oxobutanoic acid => 2-Dehydropantoate. 5,10-Methylenetetrahydrofolate + 3-Methyl-2-oxobutanoic acid + H2O <=> Tetrahydrofolate + 2-Dehydropantoate (R01226, EC 2.1.2.11). Catalysed by 3-methyl-2-oxobutanoate hydroxymethyltransferase: panB (SeSA_A0202).
(3) 2-Dehydropantoate => (R)-Pantoate. (R)-Pantoate + NADP+ <=> 2-Dehydropantoate + NADPH + H+ (R02472, EC 1.1.1.169). Catalysed by 2-dehydropantoate 2-reductase: panE (SeSA_A0494), panE (SeSA_A2816).
(4) New starting compound: L-Aspartate => beta-Alanine. L-Aspartate <=> beta-Alanine + CO2 (R00489, EC 4.1.1.11). Catalysed by aspartate 1-decarboxylase: panD (SeSA_A0200).
(5) (R)-Pantoate + beta-Alanine => Pantothenate. ATP + (R)-Pantoate + beta-Alanine <=> AMP + Diphosphate + Pantothenate (R02473, EC 6.3.2.1). Catalysed by pantoate--beta-alanine ligase: panC (SeSA_A0201).

[Biotin biosynthesis, pimeloyl-ACP/CoA => biotin (module M00123, complete in this genome)]
(1) Pimeloyl-[acyl-carrier protein] => 8-Amino-7-oxononanoate. Pimeloyl-[acyl-carrier protein] + L-Alanine <=> 8-Amino-7-oxononanoate + Acyl-carrier protein + CO2 (R10124, EC 2.3.1.47). Catalysed by 8-amino-7-oxononanoate synthase: bioF (SeSA_A0945).
(2) New starting compound: Pimeloyl-CoA => 8-Amino-7-oxononanoate. Pimeloyl-CoA + L-Alanine <=> 8-Amino-7-oxononanoate + CoA + CO2 (R03210, EC 2.3.1.47). Catalysed by 8-amino-7-oxononanoate synthase: bioF.
(3) 8-Amino-7-oxononanoate => 7,8-Diaminononanoate. S-Adenosyl-L-methionine + 8-Amino-7-oxononanoate <=> S-Adenosyl-4-methylthio-2-oxobutanoate + 7,8-Diaminononanoate (R03231, EC 2.6.1.62). Catalysed by adenosylmethionine---8-amino-7-oxononanoate aminotransferase: bioA (SeSA_A0943).
(4) 7,8-Diaminononanoate => Dethiobiotin. ATP + 7,8-Diaminononanoate + CO2 <=> ADP + Orthophosphate + Dethiobiotin (R03182, EC 6.3.3.3). Catalysed by dethiobiotin synthetase: bioD (SeSA_A0947), bioD2 (SeSA_A1591).
(5) Dethiobiotin => Biotin. Dethiobiotin + Sulfur donor + 2 S-Adenosyl-L-methionine + 2 e- + 2 H+ <=> Biotin + 2 L-Methionine + 2 5'-Deoxyadenosine (R01078, EC 2.8.1.6). Catalysed by biotin synthase: bioB (SeSA_A0944).

[Molybdenum cofactor biosynthesis, GTP => molybdenum cofactor (module M00880, complete in this genome)]
(1) GTP => (8S)-3',8-Cyclo-7,8-dihydroguanosine 5'-triphosphate. GTP + S-Adenosyl-L-methionine + Reduced acceptor <=> (8S)-3',8-Cyclo-7,8-dihydroguanosine 5'-triphosphate + 5'-Deoxyadenosine + L-Methionine + Acceptor (R09394, EC 4.1.99.22). Catalysed by GTP 3',8-cyclase: moaA (SeSA_A0951).
(2) (8S)-3',8-Cyclo-7,8-dihydroguanosine 5'-triphosphate => Precursor Z. (8S)-3',8-Cyclo-7,8-dihydroguanosine 5'-triphosphate + H2O <=> Precursor Z + Diphosphate (R11372, EC 4.6.1.17). Catalysed by cyclic pyranopterin monophosphate synthase: moaC (SeSA_A0953).
(3) Precursor Z => Molybdopterin. Precursor Z + 2 Thiocarboxy-[sulfur-carrier protein] <=> Molybdopterin + 2 Sulfur-carrier protein (R09395, EC 2.8.1.12). Catalysed by molybdopterin synthase catalytic subunit: moaE (SeSA_A0955).
(4) Molybdopterin => Adenylated molybdopterin. ATP + Molybdopterin <=> Diphosphate + Adenylated molybdopterin (R09726, EC 2.7.7.75). Catalysed by molybdopterin adenylyltransferase: moaB (SeSA_A0952); molybdopterin adenylyltransferase: mog (SeSA_A0008).
(5) Adenylated molybdopterin => Molybdoenzyme molybdenum cofactor. Adenylated molybdopterin + Molybdate <=> Molybdoenzyme molybdenum cofactor + AMP + H2O (R09735, EC 2.10.1.1). Catalysed by molybdopterin molybdotransferase: moeA (SeSA_A0997).

[Adenine ribonucleotide biosynthesis, IMP => ADP,ATP (module M00049, complete in this genome)]
(1) IMP => N6-(1,2-Dicarboxyethyl)-AMP. GTP + IMP + L-Aspartate <=> GDP + Orthophosphate + N6-(1,2-Dicarboxyethyl)-AMP (R01135, EC 6.3.4.4). Catalysed by adenylosuccinate synthase: purA (SeSA_A4634).
(2) N6-(1,2-Dicarboxyethyl)-AMP => AMP. N6-(1,2-Dicarboxyethyl)-AMP <=> Fumarate + AMP (R01083, EC 4.3.2.2). Catalysed by adenylosuccinate lyase: purB (SeSA_A1311).
(3) AMP => ADP. ATP + AMP <=> 2 ADP (R00127, EC 2.7.4.3). Catalysed by adenylate kinase: adk (SeSA_A0550).
(4) ADP => ATP. ATP + NDP <=> ADP + Nucleoside triphosphate (R00331, EC 2.7.4.6). Catalysed by nucleoside-diphosphate kinase: SeSA_A2765.

[Lipoic acid biosynthesis, plants and bacteria, octanoyl-ACP => dihydrolipoyl-E2/H (module M00881, complete in this genome)]
(1) Octanoyl-[acp] => [Lipoyl-carrier protein E2]-N6-octanoyl-L-lysine. Octanoyl-[acp] + Lipoyl-carrier protein E2 <=> [Lipoyl-carrier protein E2]-N6-octanoyl-L-lysine + Acyl-carrier protein (R12427, EC 2.3.1.181). Catalysed by lipoyl(octanoyl) transferase: lipB (SeSA_A0795).
(2) [Lipoyl-carrier protein E2]-N6-octanoyl-L-lysine => Enzyme N6-(dihydrolipoyl)lysine. [Lipoyl-carrier protein E2]-N6-octanoyl-L-lysine + [Fe-S] cluster scaffold protein carrying a [4Fe-4S]2+ cluster + 2 S-Adenosyl-L-methionine + 2 Reduced [2Fe-2S] ferredoxin + 8 H+ <=> Enzyme N6-(dihydrolipoyl)lysine + [Fe-S] cluster scaffold protein + 2 Hydrogen sulfide + 4 Fe2+ + 2 L-Methionine + 2 5'-Deoxyadenosine + 2 Oxidized [2Fe-2S] ferredoxin (R12423, EC 2.8.1.8). Catalysed by lipoyl synthase: lipA (SeSA_A0792).
(3) From the substrate of step 1: Octanoyl-[acp] => [Glycine cleavage system H]-N6-octanoyl-L-lysine. Octanoyl-[acp] + Glycine cleavage system H <=> [Glycine cleavage system H]-N6-octanoyl-L-lysine + Acyl-carrier protein (R12428, EC 2.3.1.181). Catalysed by lipoyl(octanoyl) transferase: lipB.
(4) [Glycine cleavage system H]-N6-octanoyl-L-lysine => Dihydrolipoylprotein. [Glycine cleavage system H]-N6-octanoyl-L-lysine + [Fe-S] cluster scaffold protein carrying a [4Fe-4S]2+ cluster + 2 S-Adenosyl-L-methionine + 2 Reduced [2Fe-2S] ferredoxin + 8 H+ <=> Dihydrolipoylprotein + [Fe-S] cluster scaffold protein + 2 Hydrogen sulfide + 4 Fe2+ + 2 L-Methionine + 2 5'-Deoxyadenosine + 2 Oxidized [2Fe-2S] ferredoxin (R12424, EC 2.8.1.8). Catalysed by lipoyl synthase: lipA.

[Glutathione biosynthesis, glutamate => glutathione (module M00118, complete in this genome)]
(1) L-Glutamate => gamma-L-Glutamyl-L-cysteine. ATP + L-Glutamate + L-Cysteine <=> ADP + Orthophosphate + gamma-L-Glutamyl-L-cysteine (R00894, EC 6.3.2.2). Catalysed by glutamate---cysteine ligase: gshA (SeSA_A2968).
(2) gamma-L-Glutamyl-L-cysteine => Glutathione. ATP + gamma-L-Glutamyl-L-cysteine + Glycine <=> ADP + Orthophosphate + Glutathione (R00497, EC 6.3.2.3). Catalysed by glutathione synthase: gshB (SeSA_A3269).

[Cobalamin biosynthesis, anaerobic, uroporphyrinogen III => sirohydrochlorin => cobyrinate a,c-diamide (module M00924, partly present)]
(1) Uroporphyrinogen III => Precorrin 2. Reaction R03194 (cysG, SeSA_A4149), as in step 6 of module M00846.
(2) Precorrin 2 => Sirohydrochlorin. Reaction R03947 (cysG), as in step 7 of module M00846.
(3) Sirohydrochlorin => Cobalt-sirohydrochlorin. Sirohydrochlorin + Cobalt ion <=> Cobalt-sirohydrochlorin + 2 H+ (R05807, EC 4.99.1.3). Catalysed by sirohydrochlorin cobaltochelatase: SeSA_A2194.
(4) Cobalt-sirohydrochlorin => Cobalt-factor III. Cobalt-sirohydrochlorin + S-Adenosyl-L-methionine <=> Cobalt-factor III + S-Adenosyl-L-homocysteine (R05808, EC 2.1.1.151). Catalysed by precorrin-2/cobalt-factor-2 C20-methyltransferase: cobI (SeSA_A2193).
(5) Cobalt-factor III => Cobalt-precorrin 4. S-Adenosyl-L-methionine + Cobalt-factor III + Reduced acceptor <=> S-Adenosyl-L-homocysteine + Cobalt-precorrin 4 + Acceptor (R11580, EC 2.1.1.272). Catalysed by precorrin-3B C17-methyltransferase / cobalt-factor III methyltransferase: cobJ (SeSA_A2196).
(6) Cobalt-precorrin 4 => Cobalt-precorrin 5A. Cobalt-precorrin 4 + S-Adenosyl-L-methionine <=> Cobalt-precorrin 5A + S-Adenosyl-L-homocysteine (R05810, EC 2.1.1.271). Catalysed by precorrin-4/cobalt-precorrin-4 C11-methyltransferase: cobM (SeSA_A2198).
(7) Cobalt-precorrin 5A => Cobalt-precorrin 5B. Cobalt-precorrin 5A + H2O <=> Cobalt-precorrin 5B + Acetaldehyde (R07772, EC 3.7.1.12). Catalysed by cobalt-precorrin 5A hydrolase: SeSA_A2197.
(8) Cobalt-precorrin 5B => Cobalt-precorrin 6. Cobalt-precorrin 5B + S-Adenosyl-L-methionine <=> Cobalt-precorrin 6 + S-Adenosyl-L-homocysteine (R07773, EC 2.1.1.195). Catalysed by cobalt-precorrin-5B (C1)-methyltransferase: cbiD (SeSA_A2201).
(9) Cobalt-precorrin 6 => Cobalt-dihydro-precorrin 6. Cobalt-precorrin 6 + NADH + H+ <=> Cobalt-dihydro-precorrin 6 + NAD+ (R05812, EC 1.3.1.106). Catalysed by precorrin-6A/cobalt-precorrin-6A reductase: cobK (SeSA_A2195).
(10) Cobalt-dihydro-precorrin 6 => Cobalt-precorrin 7. Cobalt-dihydro-precorrin 6 + S-Adenosyl-L-methionine <=> Cobalt-precorrin 7 + S-Adenosyl-L-homocysteine + CO2 (R07774, EC 2.1.1.196). Catalysed by cobalt-precorrin-6B (C15)-methyltransferase: SeSA_A2199.
(11) Cobalt-precorrin 7 => Cobalt-precorrin 8. Cobalt-precorrin 7 + S-Adenosyl-L-methionine <=> Cobalt-precorrin 8 + S-Adenosyl-L-homocysteine (R07775, EC 2.1.1.289). Catalysed by cobalt-precorrin-7 (C5)-methyltransferase: cbiE (SeSA_A2200).
(12) Cobalt-precorrin 8 <=> Cobyrinate (R05814, EC 5.4.99.60). Catalysed by precorrin-8X/cobalt-precorrin-8 methylmutase: SeSA_A2202.
(13) Cobyrinate => Cob(II)yrinate a,c diamide. Cobyrinate + 2 L-Glutamine + 2 ATP + 2 H2O <=> Cob(II)yrinate a,c diamide + 2 L-Glutamate + 2 ADP + 2 Orthophosphate (R05815, EC 6.3.5.11). Catalysed by cobyrinic acid a,c-diamide synthase: cobB (SeSA_A2204).

[Cobalamin biosynthesis, aerobic, uroporphyrinogen III => precorrin 2 => cobyrinate a,c-diamide (module M00925, partly present)]
(1) Uroporphyrinogen III => Precorrin 2. Reaction R03194 (cysG, SeSA_A4149), as in step 6 of module M00846.
(2) Precorrin 2 => Precorrin 3A. S-Adenosyl-L-methionine + Precorrin 2 <=> S-Adenosyl-L-homocysteine + Precorrin 3A + H+ (R03948, EC 2.1.1.130). Catalysed by precorrin-2/cobalt-factor-2 C20-methyltransferase: cobI.
(3) Precorrin 3A => Precorrin 3B. Reaction R05217. No gene is listed for this step.
(4) Precorrin 3B => Precorrin 4. S-Adenosyl-L-methionine + Precorrin 3B <=> S-Adenosyl-L-homocysteine + Precorrin 4 (R05180, EC 2.1.1.131). Catalysed by precorrin-3B C17-methyltransferase / cobalt-factor III methyltransferase: cobJ.
(5) Precorrin 4 => Precorrin 5. S-Adenosyl-L-methionine + Precorrin 4 <=> S-Adenosyl-L-homocysteine + Precorrin 5 (R05181, EC 2.1.1.133). Catalysed by precorrin-4/cobalt-precorrin-4 C11-methyltransferase: cobM.
(6) Precorrin 5 => Precorrin 6X. Reaction R05219. No gene is listed for this step.
(7) Precorrin 6X => Precorrin 6Y. Precorrin 6Y + NADP+ <=> Precorrin 6X + NADPH + H+ (R05150, EC 1.3.1.54). Catalysed by precorrin-6A/cobalt-precorrin-6A reductase: cobK.
(8) Precorrin 6Y => Precorrin 8X. Reaction R05149. No gene is listed for this step.
(9) Precorrin 8X <=> Hydrogenobyrinate (R05177, EC 5.4.99.61). Catalysed by precorrin-8X/cobalt-precorrin-8 methylmutase: SeSA_A2202.
(10) Hydrogenobyrinate => Hydrogenobyrinate a,c diamide. Hydrogenobyrinate + 2 L-Glutamine + 2 ATP + 2 H2O <=> Hydrogenobyrinate a,c diamide + 2 Orthophosphate + 2 L-Glutamate + 2 ADP (R05224, EC 6.3.5.9). Catalysed by cobyrinic acid a,c-diamide synthase: cobB.
(11) Hydrogenobyrinate a,c diamide => Cob(II)yrinate a,c diamide. Reaction R05227. No gene is listed for this step.

[C1-unit interconversion, prokaryotes (module M00140, partly present)]
(1) Tetrahydrofolate => 5,10-Methylenetetrahydrofolate. 5,10-Methylenetetrahydrofolate + Glycine + H2O <=> Tetrahydrofolate + L-Serine (R00945, EC 2.1.2.1). Catalysed by glycine hydroxymethyltransferase: glyA (SeSA_A2796).
(2) 5,10-Methylenetetrahydrofolate <=> 5,10-Methenyltetrahydrofolate. 5,10-Methylenetetrahydrofolate + NADP+ <=> 5,10-Methenyltetrahydrofolate + NADPH (R01220, EC 1.5.1.5). Catalysed by methylenetetrahydrofolate dehydrogenase (NADP+) / methenyltetrahydrofolate cyclohydrolase: folD (SeSA_A0587).
(3) 5,10-Methenyltetrahydrofolate <=> 10-Formyltetrahydrofolate. 5,10-Methenyltetrahydrofolate + H2O <=> 10-Formyltetrahydrofolate + H+ (R01655, EC 3.5.4.9). Catalysed by methylenetetrahydrofolate dehydrogenase (NADP+) / methenyltetrahydrofolate cyclohydrolase: folD.
(4) 10-Formyltetrahydrofolate => Tetrahydrofolate. Reaction R00943. No gene is listed for this step.

[Coenzyme A biosynthesis, pantothenate => CoA (module M00120, partly present)]
(1) Pantothenate => D-4'-Phosphopantothenate. ATP + Pantothenate <=> ADP + D-4'-Phosphopantothenate (R03018, EC 2.7.1.33). Catalysed by type I pantothenate kinase: coaA (SeSA_A4350).
(2) D-4'-Phosphopantothenate => (R)-4'-Phosphopantothenoyl-L-cysteine. Reaction R04230 or R04231. No gene is listed for this step.
(3) (R)-4'-Phosphopantothenoyl-L-cysteine => Pantetheine 4'-phosphate. Reaction R03269. No gene is listed for this step.
(4) Pantetheine 4'-phosphate => Dephospho-CoA. ATP + Pantetheine 4'-phosphate <=> Diphosphate + Dephospho-CoA (R03035, EC 2.7.7.3). Catalysed by pantetheine-phosphate adenylyltransferase: coaD (SeSA_A3924).
(5) Dephospho-CoA => CoA. ATP + Dephospho-CoA <=> ADP + CoA (R00130, EC 2.7.1.24). Catalysed by dephospho-CoA kinase: coaE (SeSA_A0157).

[Further reactions]
  Coproporphyrin III => Fe-coproporphyrin III. Fe-coproporphyrin III + 2 H+ <=> Coproporphyrin III + Fe2+ (R11329, EC 4.99.1.9). Catalysed by protoporphyrin/coproporphyrin ferrochelatase: hemH.
  D-Fructose 6-phosphate => D-Mannose 6-phosphate. D-Mannose 6-phosphate <=> D-Fructose 6-phosphate (R00772, EC 5.3.1.8). Catalysed by mannose-6-phosphate isomerase: manA (SeSA_A1566).
  D-Glucose 1-phosphate => UDP-glucose. UTP + D-Glucose 1-phosphate <=> Diphosphate + UDP-glucose (R00289, EC 2.7.7.9). Catalysed by UTP--glucose-1-phosphate uridylyltransferase: galU (SeSA_A1885), galF (SeSA_A2331).
  UDP-glucose => UDP-glucuronate. UDP-glucose + H2O + 2 NAD+ <=> UDP-glucuronate + 2 NADH + 2 H+ (R00286, EC 1.1.1.22). Catalysed by UDPglucose 6-dehydrogenase: ugd (SeSA_A2308).
  beta-D-Glucuronoside => D-Glucuronate. H2O + beta-D-Glucuronoside <=> D-Glucuronate + Alcohol (R01478, EC 3.2.1.31). Catalysed by beta-glucuronidase: SeSA_A3313.
  8-Amino-7-(carboxyamino)nonanoate => Dethiobiotin. 8-Amino-7-(carboxyamino)nonanoate + ATP <=> Dethiobiotin + ADP + Orthophosphate (R12934, EC 6.3.3.3). Catalysed by dethiobiotin synthetase: bioD, bioD2.
  Chorismate => 4-Amino-4-deoxychorismate. Chorismate + L-Glutamine <=> 4-Amino-4-deoxychorismate + L-Glutamate (R01716, EC 2.6.1.85). Catalysed by para-aminobenzoate synthetase component II: pabA (SeSA_A3666); para-aminobenzoate synthetase component I: pabB (SeSA_A1968).
  4-Amino-4-deoxychorismate => 4-Aminobenzoate. 4-Amino-4-deoxychorismate <=> 4-Aminobenzoate + Pyruvate (R05553, EC 4.1.3.38). Catalysed by 4-amino-4-deoxychorismate lyase: pabC (SeSA_A1274).
  Phylloquinone => Phylloquinol. Phylloquinone + NADH + H+ <=> Phylloquinol + NAD+ (R03816, EC 1.6.5.2). Catalysed by NAD(P)H dehydrogenase (quinone): wrbA (SeSA_A1183); NAD(P)H dehydrogenase (quinone): SeSA_A4669.
  Heme => Heme O. Heme + H2O + trans,trans-Farnesyl diphosphate <=> Heme O + Diphosphate (R07411, EC 2.5.1.141). Catalysed by heme o synthase: cyoE (SeSA_A0497).
  GTP => 7,8-Dihydroneopterin 3'-triphosphate. GTP + H2O <=> 7,8-Dihydroneopterin 3'-triphosphate + Formate (R00424, EC 3.5.4.16). Catalysed by GTP cyclohydrolase IA: folE.
  7,8-Dihydroneopterin 3'-triphosphate => 6-Pyruvoyltetrahydropterin. 7,8-Dihydroneopterin 3'-triphosphate <=> 6-Pyruvoyltetrahydropterin + Triphosphate (R04286, EC 4.2.3.12). Catalysed by 6-pyruvoyltetrahydropterin/6-carboxytetrahydropterin synthase: queD (SeSA_A3103).
  4-Methyl-5-(2-phosphooxyethyl)thiazole + 4-Amino-5-hydroxymethyl-2-methylpyrimidine diphosphate => Thiamin monophosphate. 4-Amino-5-hydroxymethyl-2-methylpyrimidine diphosphate + 4-Methyl-5-(2-phosphooxyethyl)thiazole <=> Diphosphate + Thiamin monophosphate (R03223, EC 2.5.1.3). Catalysed by thiamine-phosphate pyrophosphorylase: thiE.
  Menaquinone => Menaquinol. Menaquinone + H+ + NADH <=> Menaquinol + NAD+ (R02964, EC 1.6.5.2). Catalysed by NAD(P)H dehydrogenase (quinone): wrbA; NAD(P)H dehydrogenase (quinone): SeSA_A4669.
  NAD+ => NADP+. ATP + NAD+ <=> ADP + NADP+ (R00104, EC 2.7.1.23). Catalysed by NAD+ kinase: ppnK (SeSA_A2878).
  6-Hydroxymethyl-7,8-dihydropterin diphosphate => N-[(7,8-Dihydropterin-6-yl)methyl]-4-(beta-D-ribofuranosyl)aniline 5'-phosphate. 6-Hydroxymethyl-7,8-dihydropterin diphosphate + 4-(beta-D-Ribofuranosyl)aniline 5'-phosphate <=> N-[(7,8-Dihydropterin-6-yl)methyl]-4-(beta-D-ribofuranosyl)aniline 5'-phosphate + Diphosphate (R10339, EC 2.5.1.105). Catalysed by 7,8-dihydropterin-6-yl-methyl-4-(beta-D-ribofuranosyl)aminobenzene 5'-phosphate synthase: SeSA_A3104.
  Dihydrofolate <=> Folate. Dihydrofolate + NAD+ <=> Folate + NADH + H+ (R02235, EC 1.5.1.3). Catalysed by dihydrofolate reductase: folA.
  Folate => Tetrahydrofolate. Tetrahydrofolate + 2 NAD+ <=> Folate + 2 NADH + 2 H+ (R00937, EC 1.5.1.3). Catalysed by dihydrofolate reductase: folA.
  Tetrahydrofolate <=> THF-L-glutamate. ATP + Tetrahydrofolate + L-Glutamate <=> ADP + Orthophosphate + THF-L-glutamate (R00942, EC 6.3.2.17). Catalysed by dihydrofolate synthase / folylpolyglutamate synthase: SeSA_A2595.
  Folate => Tetrahydrofolate. Tetrahydrofolate + 2 NADP+ <=> Folate + 2 NADPH + 2 H+ (R00940, EC 1.5.1.3). Catalysed by dihydrofolate reductase: folA.
  Dihydrofolate <=> Folate. Dihydrofolate + NADP+ <=> Folate + NADPH + H+ (R02236, EC 1.5.1.3). Catalysed by dihydrofolate reductase: folA.
  4-Amino-5-hydroxymethyl-2-methylpyrimidine => 4-Amino-2-methyl-5-(phosphooxymethyl)pyrimidine. ATP + 4-Amino-5-hydroxymethyl-2-methylpyrimidine <=> ADP + 4-Amino-2-methyl-5-(phosphooxymethyl)pyrimidine (R03471, EC 2.7.1.49). Catalysed by hydroxymethylpyrimidine/phosphomethylpyrimidine kinase: thiD.
  5-(2-Hydroxyethyl)-4-methylthiazole => 4-Methyl-5-(2-phosphooxyethyl)thiazole. ATP + 5-(2-Hydroxyethyl)-4-methylthiazole <=> ADP + 4-Methyl-5-(2-phosphooxyethyl)thiazole (R04448, EC 2.7.1.50). Catalysed by hydroxyethylthiazole kinase: thiM (SeSA_A2383).
  Enzyme N6-(dihydrolipoyl)lysine <=> Enzyme N6-(lipoyl)lysine. Enzyme N6-(dihydrolipoyl)lysine + NAD+ <=> Enzyme N6-(lipoyl)lysine + NADH + H+ (R07618, EC 1.8.1.4). Catalysed by dihydrolipoyl dehydrogenase: lpdA (SeSA_A0173).
  Pyridoxal <=> Pyridoxal phosphate. ATP + Pyridoxal <=> ADP + Pyridoxal phosphate (R00174, EC 2.7.1.35). Catalysed by pyridoxine kinase: SeSA_A1547, SeSA_A2671.
  L-Methionine => S-Adenosyl-L-methionine. Orthophosphate + Diphosphate + S-Adenosyl-L-methionine <=> ATP + L-Methionine + H2O (R00177, EC 2.5.1.6). Catalysed by S-adenosylmethionine synthetase: metK (SeSA_A3263).
  Nicotinamide => Nicotinate. Nicotinamide + H2O <=> Nicotinate + Ammonia (R01268, EC 3.5.1.19). Catalysed by nicotinamidase/pyrazinamidase: SeSA_A1387.
  Nicotinate => Nicotinate D-ribonucleotide. Nicotinate D-ribonucleotide + Diphosphate + ADP + Orthophosphate <=> Nicotinate + 5-Phospho-alpha-D-ribose 1-diphosphate + ATP + H2O + H+ (R01724, EC 6.3.4.21). Catalysed by nicotinate phosphoribosyltransferase: pncB (SeSA_A1118).
  Cob(I)alamin => Cobamide coenzyme. ATP + Cob(I)alamin <=> Triphosphate + Cobamide coenzyme (R01492, EC 2.5.1.154, 2.5.1.17). Catalysed by ethanolamine utilization cobalamin adenosyltransferase: eutT (SeSA_A2701); cob(I)alamin adenosyltransferase: cobO.
  Pyridoxine <=> Pyridoxine phosphate. ATP + Pyridoxine <=> ADP + Pyridoxine phosphate (R01909, EC 2.7.1.35). Catalysed by pyridoxine kinase: SeSA_A1547, SeSA_A2671.
  L-Cysteine => [Enzyme]-S-sulfanylcysteine. [Enzyme]-cysteine + L-Cysteine <=> [Enzyme]-S-sulfanylcysteine + L-Alanine (R07460, EC 2.8.1.7). Catalysed by cysteine desulfurase: iscS (SeSA_A2783).
  Octanoic acid => [Lipoyl-carrier protein E2]-N6-octanoyl-L-lysine. ATP + Octanoic acid + Lipoyl-carrier protein E2 <=> [Lipoyl-carrier protein E2]-N6-octanoyl-L-lysine + AMP + Diphosphate (R12429, EC 6.3.1.20). Catalysed by lipoate---protein ligase: SeSA_A4826.
  7,8-Dihydrobiopterin => Tetrahydrobiopterin. Tetrahydrobiopterin + NADP+ <=> 7,8-Dihydrobiopterin + NADPH + H+ (R11765, EC 1.5.1.3). Catalysed by dihydrofolate reductase: folA.
  THF-polyglutamate <=> THF-polyglutamate. ATP + THF-polyglutamate(n) + L-Glutamate <=> ADP + Orthophosphate + THF-polyglutamate(n+1) (R04241, EC 6.3.2.17). Catalysed by dihydrofolate synthase / folylpolyglutamate synthase: SeSA_A2595.

[Other genes on the map]
  SeSA_A3462: sterol-binding protein [K24843]

[Modules complete in this genome]
  Riboflavin biosynthesis, plants and bacteria, GTP => riboflavin/FMN/FAD (M00125)
  Tetrahydrofolate biosynthesis, GTP => THF (M00126)
  Thiamine biosynthesis, prokaryotes, AIR (+ DXP/tyrosine) => TMP/TPP (M00127)
  Adenine ribonucleotide biosynthesis, IMP => ADP,ATP (M00049)
  De novo pyrimidine biosynthesis, glutamine (+ PRPP) => UMP (M00051)
  Pyrimidine ribonucleotide biosynthesis, UMP => UDP/UTP,CDP/CTP (M00052)
  NAD biosynthesis, aspartate => quinolinate => NAD (M00115)
  Menaquinone biosynthesis, chorismate (+ polyprenyl-PP) => menaquinol (M00116)
  Ubiquinone biosynthesis, prokaryotes, chorismate (+ polyprenyl-PP) => ubiquinol (M00117)
  Glutathione biosynthesis, glutamate => glutathione (M00118)
  Pantothenate biosynthesis, valine/L-aspartate => pantothenate (M00119)
  Heme biosynthesis, plants and bacteria, glutamate => heme (M00121)
  Cobalamin biosynthesis, cobyrinate a,c-diamide => cobalamin (M00122)
  Biotin biosynthesis, pimeloyl-ACP/CoA => biotin (M00123)
  Pyridoxal phosphate biosynthesis, erythrose-4P => pyridoxal-P (M00124)
  Pimeloyl-ACP biosynthesis, BioC-BioH pathway, malonyl-ACP => pimeloyl-ACP (M00572)
  Siroheme biosynthesis, glutamyl-tRNA => siroheme (M00846)
  Lipoic acid biosynthesis, plants and bacteria, octanoyl-ACP => dihydrolipoyl-E2/H (M00881)
  Molybdenum cofactor biosynthesis, GTP => molybdenum cofactor (M00880)
  Ubiquinone biosynthesis, O2-independent, prokaryotes, chorismate (+ polyprenyl-PP) => ubiquinol (M00989)
